One subsystem of KBase model GCF_000500935.1, a genome-scale metabolic model of Spiroplasma apis B31: 5 reactions and 1 gene.
The model file names no subsystems; reactions are grouped by the subsystem or pathway that their identifiers have in BiGG, VMH, KEGG or MetaCyc, so a group may be only a fragment of its pathway.

1. N-Formyl-L-glutamate amidohydrolase, EC 3.5.1.68
   H2O + N-Formyl-L-glutamate <=> L-Glutamate + Formate  (cytosol)
   Genes: SAPIS_RS03270

2. N-Formimino-L-glutamate iminohydrolase, EC 3.5.3.13
   NH3 + N-Formyl-L-glutamate => H2O + N-Formimino-L-glutamate  (cytosol)

3. 4-imidazolone-5-propanoate amidohydrolase, EC 3.5.2.7
   N-Formimino-L-glutamate => H2O + H+ + 4-Imidazolone-5-propanoate  (cytosol)

4. 4,5-Dihydro-4-oxo-5-imidazolepropanoate hydro-lyase, EC 4.2.1.49
   H+ + 4-Imidazolone-5-propanoate => H2O + Urocanate  (cytosol)

5. L-histidine ammonia-lyase (urocanate-forming), EC 4.3.1.3
   NH3 + Urocanate => L-Histidine  (cytosol)

Subsystem: Histidine metabolism